Reactions with no subsystem in an organism or community that the file does not name (part 205 of 453)
Subsystem of ATLASmodel_new (apachecolab/GEM-Generation-Pipeline), a genome-scale metabolic model of an organism or community that the file does not name. It holds 133845 reactions.

53533. R65202
   D-Glucose + Jujuboside A <=> Isomaltose + Jujuboside B

53534. R69926
   Sucrose + Jujuboside A <=> 6F-alpha-D-Galactosylsucrose + Jujuboside B

53535. R69927
   Sucrose + Jujuboside A <=> Raffinose + Jujuboside B

53536. R71009
   sn-Glycerol 3-phosphate + Jujuboside A <=> alpha-D-Galactosyl-(1,1')-sn-glycerol 3-phosphate + Jujuboside B

53537. R71237
   D-Fructose + Jujuboside A <=> Palatinose + Jujuboside B

53538. R74244
   Glycerol + Jujuboside A <=> 3-beta-D-Galactosyl-sn-glycerol + Jujuboside B

53539. R76642
   Diacylglycerol + Jujuboside A <=> 1,2-Diacyl-3-beta-D-galactosyl-sn-glycerol + Jujuboside B

53540. R78119
   Glycogen + Jujuboside B <=> Panose + Jujuboside A

53541. R78120
   Glycogen + Jujuboside B <=> Polysaccharide + Jujuboside A

53542. R78311
   Cellobiose + Jujuboside B <=> D-Glucose + Jujuboside A

53543. R78424
   Cellobiose + Jujuboside A <=> Galactomannan + Jujuboside B

53544. R78425
   Cellobiose + Jujuboside A <=> Panose + Jujuboside B

53545. R79215
   N-Acylsphingosine + Jujuboside A <=> beta-D-Glucosyl-(1<->1)-ceramide + Jujuboside B

53546. R78541
   Cellobiose + beta-D-Galactosyl-(1->4)-beta-D-glucosyl-(1<->1)-ceramide <=> Galactomannan + beta-D-Glucosyl-(1<->1)-ceramide

53547. R78542
   Cellobiose + beta-D-Galactosyl-(1->4)-beta-D-glucosyl-(1<->1)-ceramide <=> Panose + beta-D-Glucosyl-(1<->1)-ceramide

53548. R79175
   N-Acylsphingosine + Flavonol 3-O-beta-D-glucosyl-(1->2)-beta-D-glucoside <=> beta-D-Glucosyl-(1<->1)-ceramide + Flavonol 3-O-D-galactoside

53549. R79176
   N-Acylsphingosine + Gal-alpha1->3Gal-beta1->4Glc-beta1->1'Cer <=> beta-D-Glucosyl-(1<->1)-ceramide + beta-D-Galactosyl-(1->4)-beta-D-glucosyl-(1<->1)-ceramide

53550. R79178
   N-Acylsphingosine + 6-(alpha-D-Mannosyl)-beta-D-mannosyl-R <=> beta-D-Galactoside + beta-D-Glucosyl-(1<->1)-ceramide

53551. R79181
   N-Acylsphingosine + k-Strophanthin-beta <=> beta-D-Glucosyl-(1<->1)-ceramide + Cymarin

53552. R79184
   N-Acylsphingosine + Pelargonidin 3-O-sophoroside <=> beta-D-Glucosyl-(1<->1)-ceramide + Pelargonidin 3-O-glucoside

53553. R79185
   N-Acylsphingosine + Cyanidin 3-O-sophoroside <=> beta-D-Glucosyl-(1<->1)-ceramide + Chrysanthemin

53554. R79186
   N-Acylsphingosine + Delphinidin 3-O-sophoroside <=> beta-D-Glucosyl-(1<->1)-ceramide + Delphinidin 3-O-glucoside

53555. R79188
   N-Acylsphingosine + Dihydrozeatin-O-glucoside <=> beta-D-Glucosyl-(1<->1)-ceramide + Dihydrozeatin

53556. R79191
   N-Acylsphingosine + Kanokoside C <=> beta-D-Glucosyl-(1<->1)-ceramide + Kanokoside A

53557. R79192
   N-Acylsphingosine + Kanokoside D <=> beta-D-Glucosyl-(1<->1)-ceramide + Patrinoside

53558. R79195
   N-Acylsphingosine + Timosaponin A-III <=> beta-D-Glucosyl-(1<->1)-ceramide + Asparagoside A

53559. R79196
   N-Acylsphingosine + Akeboside Std <=> beta-D-Glucosyl-(1<->1)-ceramide + Hederagenin 3-O-arabinoside

53560. R79197
   N-Acylsphingosine + Multinoside A <=> beta-D-Glucosyl-(1<->1)-ceramide + Quercitrin

53561. R79201
   N-Acylsphingosine + Genipin 1-beta-gentiobioside <=> beta-D-Glucosyl-(1<->1)-ceramide + Geniposide

53562. R79203
   N-Acylsphingosine + trans-Crocetin (beta-D-glucosyl) (beta-D-gentibiosyl) ester <=> beta-D-Glucosyl-(1<->1)-ceramide + Bis(beta-D-glucosyl) crocetin

53563. R79211
   N-Acylsphingosine + Magnoloside C <=> beta-D-Glucosyl-(1<->1)-ceramide + Magnoloside B

53564. R79214
   N-Acylsphingosine + Protojujuboside A <=> beta-D-Glucosyl-(1<->1)-ceramide + Protojujuboside B

53565. R79216
   N-Acylsphingosine + 6-O-Glc-paromamine <=> beta-D-Glucosyl-(1<->1)-ceramide + Paromamine

53566. R79217
   N-Acylsphingosine + 13-Sophorosyloxydocosanoic acid <=> beta-D-Glucosyl-(1<->1)-ceramide + 13-beta-D-Glucosyloxydocosanoate

53567. R79218
   N-Acylsphingosine + Kojibiose <=> beta-D-Glucosyl-(1<->1)-ceramide + Galactose

53568. R79219
   N-Acylsphingosine + Maltulose <=> beta-D-Glucosyl-(1<->1)-ceramide + Sorbose

53569. R79220
   N-Acylsphingosine + Melibiulose <=> beta-D-Glucosyl-(1<->1)-ceramide + Sorbose

53570. R79221
   N-Acylsphingosine + Turanose <=> beta-D-Glucosyl-(1<->1)-ceramide + Sorbose

53571. R79223
   N-Acylsphingosine + Soyasaponin III <=> beta-D-Glucosyl-(1<->1)-ceramide + Soyasapogenol B 3-O-D-glucuronide

53572. R79224
   N-Acylsphingosine + beta-D-Gentiobiosyl crocetin <=> beta-D-Glucosyl-(1<->1)-ceramide + beta-D-Glucosyl crocetin

53573. R79227
   N-Acylsphingosine + beta-D-Galactosyl-(1->4)-L-rhamnose <=> L-Rhamnose + beta-D-Glucosyl-(1<->1)-ceramide

53574. R79229
   N-Acylsphingosine + D-Man-alpha-(1->3)-D-Glc-beta-(1->4)-D-Glc-alpha-1-diphospho-ditrans,octacis-undecaprenol <=> beta-D-Glucosyl-(1<->1)-ceramide + D-Glc-beta-(1->4)-Glc-alpha-1-diphospho-ditrans,octacis-undecaprenol

53575. R79231
   N-Acylsphingosine + 2-O-[2-O-(alpha-D-Mannopyranosyl)-alpha-D-glucopyranosyl]-3-phospho-D-glycerate <=> beta-D-Glucosyl-(1<->1)-ceramide + 2-(alpha-D-Mannosyl)-3-phosphoglycerate

53576. R79232
   N-Acylsphingosine + D-Glc-beta-(1->4)-Glc-alpha-1-diphospho-ditrans,octacis-undecaprenol <=> beta-D-Glucosyl-(1<->1)-ceramide + alpha-D-Galactosyl-diphosphoundecaprenol

53577. R79233
   N-Acylsphingosine + D-Man-beta-(1->4)-GlcA-beta-(1->2)-D-Man-alpha-(1->3)-D-Glc-beta-(1->4)-D-Glc-alpha-1-diphospho-ditrans,octacis-undecaprenol <=> beta-D-Glucosyl-(1<->1)-ceramide + D-GlcA-beta-(1->2)-D-Man-alpha-(1->3)-D-Glc-beta-(1->4)-D-Glc-alpha-1-diphospho-ditrans,octacis-undecaprenol

53578. R79236
   N-Acylsphingosine + Convalloside <=> beta-D-Glucosyl-(1<->1)-ceramide + Convallatoxin

53579. R79237
   N-Acylsphingosine + alpha-Maltose 1-phosphate <=> D-Glucose 1-phosphate + beta-D-Glucosyl-(1<->1)-ceramide

53580. R64084
   Diphosphate + D-Glucose 1-phosphate <=> D-Glucose + Polyphosphate

53581. R63637
   Orthophosphate + 1,2-Diacyl-3-beta-D-galactosyl-sn-glycerol <=> D-Glucose + Phosphatidate

53582. R63644
   Orthophosphate + Polyprenylphosphate-glucose <=> D-Glucose + Geranyl diphosphate

53583. R63645
   Orthophosphate + alpha-D-Glucose 3-phosphate <=> Diphosphate + D-Glucose

53584. R63654
   Orthophosphate + D-Glucosyldihydrosphingosine <=> D-Glucose + Sphinganine 1-phosphate

53585. R63665
   Orthophosphate + 5'-O-beta-D-Glucosylpyridoxine <=> D-Glucose + Pyridoxine phosphate

53586. R63675
   Orthophosphate + beta-D-Glucosyl-1-phosphoundecaprenol <=> D-Glucose + di-trans,poly-cis-Undecaprenyl diphosphate

53587. R63710
   Orthophosphate + Melibiitol <=> D-Glucose + D-Mannitol 1-phosphate

53588. R63712
   Orthophosphate + 3-beta-D-Galactosyl-sn-glycerol <=> D-Glucose + sn-Glycerol 3-phosphate

53589. R63751
   Orthophosphate + Robinobiose <=> D-Glucose + L-Fucose 1-phosphate

53590. R46675
   Orthophosphate + Neoastilbin <=> Taxifolin + L-Fucose 1-phosphate

53591. R36479
   Taxifolin + Tulipinolide <=> Eupatolide + Taxifolin 3-O-acetate

53592. R35803
   Borneol + Tulipinolide <=> Eupatolide + (1S,2R,4S)-(-)-Bornyl acetate

53593. R36102
   Geraniol + Tulipinolide <=> Eupatolide + Geranyl acetate

53594. R36316
   Morphine + Tulipinolide <=> Eupatolide + 6-Acetylmorphine

53595. R36317
   Morphine + Tulipinolide <=> Eupatolide + 3-Acetylmorphine

53596. R36731
   Resorcinol + Tulipinolide <=> Eupatolide + Resorcinol monoacetate

53597. R39355
   3,7-Dimethylocta-1,6-dien-3-ol + Tulipinolide <=> Eupatolide + Linalyl acetate

53598. R127051
   H2O + Tulipinolide <=> Acetate + Eupatolide

53599. R126748
   H2O + Ethyl acetate <=> Acetate + Ethanol

53600. R126758
   H2O + O-Acetyl-L-serine <=> Acetate + L-Serine

53601. R126760
   H2O + O-Acetyl-L-homoserine <=> Acetate + L-Homoserine

53602. R30736
   L-Homoserine + 17-O-Acetylnorajmaline <=> O-Acetyl-L-homoserine + Norajmaline

53603. R30737
   L-Homoserine + Taxa-4(20),11(12)-dien-5alpha-yl acetate <=> O-Acetyl-L-homoserine + Taxa-4(20),11(12)-dien-5alpha-ol

53604. R30738
   L-Homoserine + Baccatin III <=> O-Acetyl-L-homoserine + 10-Deacetylbaccatin III

53605. R33843
   Tropine + 10-Deacetylbaccatin III <=> Tropacocaine + 10-Deacetyl-2-debenzoylbaccatin III

53606. R33687
   Tropine + Stanolone benzoate <=> Dihydrotestosterone + Tropacocaine

53607. R18505
   2 NADPH + Oxygen + H+ + 17beta-Hydroxy-5alpha-androstan-3-one cyclohexanecarboxylate <=> H2O + 2 NADP+|NADP|Nicotinamideadenine dinucleotide phosphate|beta-Nicotinamideadenine dinucleotide phosphate|TPN|Triphosphopyridinenucleotide| + Dihydrotestosterone + Cyclohexane-1-carboxylate

53608. R20482
   Oxygen + 2 H+ + 3-Oxosteroid <=> H2O + Dihydrotestosterone

53609. R34815
   Estradiol-17beta + Stanolone benzoate <=> Dihydrotestosterone + Estradiol benzoate

53610. R33869
   Tropine + Estradiol benzoate <=> Estradiol-17beta + Tropacocaine

53611. R18304
   2 NADPH + Oxygen + H+ + Estradiol valerate <=> H2O + 2 NADP+|NADP|Nicotinamideadenine dinucleotide phosphate|beta-Nicotinamideadenine dinucleotide phosphate|TPN|Triphosphopyridinenucleotide| + Pentanoate + Estradiol-17beta

53612. R18137
   2 NADPH + Oxygen + H+ + 5-Methyl-3-isoxazolyl sulfate <=> H2O + 2 NADP+|NADP|Nicotinamideadenine dinucleotide phosphate|beta-Nicotinamideadenine dinucleotide phosphate|TPN|Triphosphopyridinenucleotide| + Sulfate + Hymexazol

53613. R18152
   2 NADPH + Oxygen + H+ + 17beta-Estradiol 3-sulfate-17-(beta-D-glucuronide) <=> H2O + 2 NADP+|NADP|Nicotinamideadenine dinucleotide phosphate|beta-Nicotinamideadenine dinucleotide phosphate|TPN|Triphosphopyridinenucleotide| + Sulfate + 17beta-Estradiol 17-(beta-D-glucuronide)

53614. R18173
   2 NADPH + Oxygen + H+ + E3040 sulfate <=> H2O + 2 NADP+|NADP|Nicotinamideadenine dinucleotide phosphate|beta-Nicotinamideadenine dinucleotide phosphate|TPN|Triphosphopyridinenucleotide| + Sulfate + E3040

53615. R18202
   2 NADPH + Oxygen + H+ + A47934 <=> H2O + 2 NADP+|NADP|Nicotinamideadenine dinucleotide phosphate|beta-Nicotinamideadenine dinucleotide phosphate|TPN|Triphosphopyridinenucleotide| + Sulfate + Desulfo-A47934

53616. R113899
   3'-Phosphoadenylyl sulfate|3'-Phosphoadenosine5'-phosphosulfate|3'-Phospho-5'-adenylylsulfate|PAPS| + Desulfo-A47934 <=> Adenosine 3',5'-bisphosphate + A47934

53617. R64955
   Adenosine 3',5'-bisphosphate <=> ADP

53618. R65316
   D-Glucose + Adenosine 3',5'-bisphosphate <=> AMP + D-Glucose 6-phosphate

53619. R46075
   D-Glucose 6-phosphate + Polyprenylphosphate-glucose <=> alpha,alpha'-Trehalose 6-phosphate + Polyprenyl phosphate

53620. R60151
   ATP + alpha,alpha-Trehalose <=> ADP + alpha,alpha'-Trehalose 6-phosphate

53621. R62561
   ATP + alpha,alpha'-Trehalose 6-phosphate <=> alpha,alpha-Trehalose + Adenosine tetraphosphate

53622. R61772
   2-Deoxy-D-ribose 1-phosphate + Adenosine tetraphosphate <=> ATP + D-Ribose 1-diphosphate

53623. R45899
   Adenine + D-Ribose 1-diphosphate <=> Diphosphate + Deoxyadenosine

53624. R10073
   Formaldehyde + Deoxyadenosine + FADH2 <=> H2O + FAD + N6-Methyl-2'-deoxyadenosine

53625. R26666
   L-Homocysteine + N6-Methyl-2'-deoxyadenosine <=> L-Methionine + Deoxyadenosine

53626. R62460
   ATP + dAMP <=> Deoxyadenosine + Adenosine tetraphosphate

53627. R61801
   Deoxynucleoside triphosphate + Adenosine tetraphosphate <=> Deoxynucleoside diphosphate + Adenosine 5'-pentaphosphate

53628. R61848
   Polyprenyl phosphate + Adenosine 5'-pentaphosphate <=> Geranyl diphosphate + Adenosine tetraphosphate

53629. R61856
   Polyprenyl phosphate + Adenosine tetraphosphate <=> ATP + Geranyl diphosphate

53630. R60835
   GTP + Polyprenyl phosphate <=> GDP + Geranyl diphosphate

53631. R61018
   UTP + Polyprenyl phosphate <=> UDP + Geranyl diphosphate

53632. R61354
   Nucleoside triphosphate + Polyprenyl phosphate <=> Geranyl diphosphate + NDP

53633. R61630
   dCTP + Polyprenyl phosphate <=> Geranyl diphosphate + dCDP

53634. R61661
   dTTP + Polyprenyl phosphate <=> Geranyl diphosphate + dTDP

53635. R61790
   Deoxynucleoside triphosphate + Polyprenyl phosphate <=> Geranyl diphosphate + Deoxynucleoside diphosphate

53636. R61629
   dCTP + Deoxyribonucleotide <=> dCDP + Deoxynucleoside diphosphate

53637. R61643
   dCTP + Deoxynucleoside diphosphate <=> Deoxynucleoside triphosphate + dCDP

53638. R61724
   Deoxyribonucleotide + Deoxynucleoside triphosphate <=> 2 Deoxynucleoside diphosphate

53639. R61660
   dTTP + Deoxyribonucleotide <=> dTDP + Deoxynucleoside diphosphate

53640. R61722
   Deoxyribonucleotide + Ribose triphosphate <=> D-Ribose 5-diphosphate + Deoxynucleoside diphosphate

53641. R61727
   Deoxyribonucleotide + Thiamin triphosphate <=> Thiamin diphosphate + Deoxynucleoside diphosphate

53642. R61728
   Deoxyribonucleotide + Farnesyl triphosphate <=> trans,trans-Farnesyl diphosphate + Deoxynucleoside diphosphate

53643. R61730
   Deoxyribonucleotide + Inosine 5'-tetraphosphate <=> ITP + Deoxynucleoside diphosphate

53644. R61733
   Deoxyribonucleotide + 2'-Deoxy-5-hydroxymethylcytidine-5'-triphosphate <=> Deoxynucleoside diphosphate + 2'-Deoxy-5-hydroxymethylcytidine-5'-diphosphate

53645. R61766
   2-Deoxy-D-ribose 1-phosphate + Deoxynucleoside triphosphate <=> Deoxynucleoside diphosphate + D-Ribose 1-diphosphate

53646. R61782
   Deoxynucleoside triphosphate + trans,trans-Farnesyl phosphate <=> trans,trans-Farnesyl diphosphate + Deoxynucleoside diphosphate

53647. R61785
   Deoxynucleoside triphosphate + Phytyl phosphate <=> Deoxynucleoside diphosphate + Phytyl diphosphate

53648. R61789
   Deoxynucleoside triphosphate + 4-Amino-2-methyl-5-phosphomethylpyrimidine <=> Deoxynucleoside diphosphate + 2-Methyl-4-amino-5-hydroxymethylpyrimidine diphosphate

53649. R61791
   Deoxynucleoside triphosphate + Thiamin monophosphate <=> Thiamin diphosphate + Deoxynucleoside diphosphate

53650. R61792
   Deoxynucleoside triphosphate + D-Ribose 5-diphosphate <=> Ribose triphosphate + Deoxynucleoside diphosphate

53651. R61356
   Nucleoside triphosphate + D-Ribose 5-diphosphate <=> NDP + Ribose triphosphate

53652. R61383
   dCMP + Ribose triphosphate <=> dCDP + D-Ribose 5-diphosphate

53653. R61389
   dCMP + dCTP <=> 2 dCDP

53654. R61390
   dCMP + dTTP <=> dTDP + dCDP

53655. R44645
   Sucrose + dTDP-glucose <=> dTDP + Umbelliferose

53656. R44648
   dTDP + Betanin <=> dTDP-glucose + Betanidin

53657. R43050
   ADP + Betanin <=> ADP-glucose + Betanidin

53658. R43004
   ADP-glucose + DIMBOA <=> ADP + DIMBOA-glucoside

53659. R42570
   UDP-glucose + DIMBOA <=> UDP + DIMBOA-glucoside

53660. R43572
   GDP-mannose + DIMBOA <=> GDP + DIMBOA-glucoside

53661. R46864
   Polyprenylphosphate-glucose + DIMBOA <=> Polyprenyl phosphate + DIMBOA-glucoside

53662. R46969
   beta-D-Mannosylphosphodecaprenol + DIMBOA <=> Decaprenol phosphate + DIMBOA-glucoside

53663. R46963
   beta-D-Mannosylphosphodecaprenol + N,N'-Diacetylchitobiosyldiphosphodolichol <=> Decaprenol phosphate + alpha-D-Mannosylchitobiosyldiphosphodolichol

53664. R46964
   beta-D-Mannosylphosphodecaprenol + alpha-L-Fucosyl-1,2-beta-D-galactoside <=> Decaprenol phosphate + alpha-D-Galactosyl-(1,3)-[alpha-L-fucosyl-(1,2)]-D-galactoside

53665. R46965
   beta-D-Mannosylphosphodecaprenol + alpha-D-Mannosylchitobiosyldiphosphodolichol <=> Decaprenol phosphate + alpha-D-Mannosyl-beta-D-mannosyl-diacetylchitobiosyldiphosphodolichol

53666. R46966
   beta-D-Mannosylphosphodecaprenol + Nuatigenin <=> Decaprenol phosphate + (20S,22S,25S)-22,25-Epoxyfurost-5-ene-3beta,26-diol 3-O-beta-D-glucoside

53667. R46967
   beta-D-Mannosylphosphodecaprenol + N-Acetyl-beta-D-glucosaminyl-(1->3)-beta-D-galactosyl-(1->4)-beta-D-glucosyl-(1<->1)-ceramide <=> Decaprenol phosphate + 1,3-beta-D-Galactosyl-N-acetyl-D-glucosaminyl-1,3-beta-D-galactosyl-1,4-D-glucosylceramide

53668. R46968
   beta-D-Mannosylphosphodecaprenol + N-Acetyl-beta-D-glucosaminyl-(1->3)-beta-D-galactosyl-(1->4)-beta-D-glucosyl-(1<->1)-ceramide <=> Decaprenol phosphate + beta-D-Galactosyl-(1->4)-N-acetyl-beta-D-glucosaminyl-(1->3)-beta-D-galactosyl-(1->4)-beta-D-glucosyl-(1<->1)-ceramide

53669. R46970
   beta-D-Mannosylphosphodecaprenol + N-Acetyl-D-galactosaminyl-(N-acetylneuraminyl)-D-galactosyl-D-glucosylceramide <=> Decaprenol phosphate + D-Galactosyl-N-acetyl-D-galactosaminyl-(N-acetylneuraminyl)-D-galactosyl-D-glucosylceramide

53670. R46971
   beta-D-Mannosylphosphodecaprenol + GD2 <=> Decaprenol phosphate + GD1b

53671. R46972
   beta-D-Mannosylphosphodecaprenol + Quercetin 3-O-glucoside <=> Decaprenol phosphate + Quercetin 3-O-beta-D-glucosyl-(1->2)-beta-D-glucoside

53672. R46867
   Polyprenylphosphate-glucose + Quercetin 3-O-glucoside <=> Polyprenyl phosphate + Quercetin 3-O-beta-D-glucosyl-(1->2)-beta-D-glucoside

53673. R47084
   beta-D-Glucosyl-1-phosphoundecaprenol + Quercetin 3-O-glucoside <=> all-trans-Undecaprenyl phosphate + Quercetin 3-O-beta-D-glucosyl-(1->2)-beta-D-glucoside

53674. R47169
   6-(D-Glucose-1-phospho)-D-mannosylglycoprotein + Quercetin 3-O-glucoside <=> 6-Phospho-beta-D-galactoside + Quercetin 3-O-beta-D-glucosyl-(1->2)-beta-D-glucoside

53675. R65645
   D-Glucose + Quercetin 3-O-beta-D-glucosyl-(1->2)-beta-D-glucoside <=> Isomaltose + Quercetin 3-O-glucoside

53676. R65203
   D-Glucose + 6-O-Glc-paromamine <=> Isomaltose + Paromamine

53677. R69928
   Sucrose + 6-O-Glc-paromamine <=> Paromamine + 6F-alpha-D-Galactosylsucrose

53678. R69929
   Sucrose + 6-O-Glc-paromamine <=> Raffinose + Paromamine

53679. R71010
   sn-Glycerol 3-phosphate + 6-O-Glc-paromamine <=> Paromamine + alpha-D-Galactosyl-(1,1')-sn-glycerol 3-phosphate

53680. R71238
   D-Fructose + 6-O-Glc-paromamine <=> Palatinose + Paromamine

53681. R71239
   D-Fructose + 13-Sophorosyloxydocosanoic acid <=> Palatinose + 13-beta-D-Glucosyloxydocosanoate

53682. R71240
   D-Fructose + Kojibiose <=> Galactose + Palatinose

53683. R65045
   AMP + Aldohexose 6-phosphate <=> ADP + Galactose

53684. R65434
   D-Glucose + Aldohexose 6-phosphate <=> D-Glucose 6-phosphate + Galactose

53685. R65866
   GDP + Aldohexose 6-phosphate <=> GTP + Galactose

53686. R66099
   DNA + Aldohexose 6-phosphate <=> Galactose + 5'-Phospho-DNA

53687. R66311
   RNA + Galactose <=> tRNA + Aldohexose 6-phosphate

53688. R66625
   RNA + Aldohexose 6-phosphate <=> Galactose + (5')ppPur-mRNA

53689. R66813
   3'-Phosphoadenylyl sulfate|3'-Phosphoadenosine5'-phosphosulfate|3'-Phospho-5'-adenylylsulfate|PAPS| + Galactose <=> Adenylyl sulfate + Aldohexose 6-phosphate

53690. R66722
   3'-Phosphoadenylyl sulfate|3'-Phosphoadenosine5'-phosphosulfate|3'-Phospho-5'-adenylylsulfate|PAPS| + trans-Zeatin riboside <=> Adenylyl sulfate + trans-Zeatin riboside monophosphate

53691. R62279
   trans-Zeatin riboside triphosphate + trans-Zeatin riboside monophosphate <=> 2 trans-Zeatin riboside diphosphate

53692. R62278
   trans-Zeatin riboside diphosphate + 6-Mercaptopurine ribonucleoside triphosphate <=> trans-Zeatin riboside triphosphate + 6-Mercaptopurine ribonucleoside 5'-diphosphate

53693. R62280
   trans-Zeatin riboside triphosphate + 8-Oxo-dGDP <=> trans-Zeatin riboside diphosphate + 8-Oxo-dGTP

53694. R62281
   trans-Zeatin riboside triphosphate + trans,trans-Farnesyl phosphate <=> trans,trans-Farnesyl diphosphate + trans-Zeatin riboside diphosphate

53695. R62282
   trans-Zeatin riboside triphosphate + 8-Oxo-dGMP <=> trans-Zeatin riboside diphosphate + 8-Oxo-dGDP

53696. R62284
   trans-Zeatin riboside triphosphate + Phytyl phosphate <=> Phytyl diphosphate + trans-Zeatin riboside diphosphate

53697. R62285
   trans-Zeatin riboside monophosphate + 6-Mercaptopurine ribonucleoside triphosphate <=> trans-Zeatin riboside diphosphate + 6-Mercaptopurine ribonucleoside 5'-diphosphate

53698. R62286
   trans-Zeatin riboside monophosphate + 8-Oxo-dGTP <=> trans-Zeatin riboside diphosphate + 8-Oxo-dGDP

53699. R62288
   trans-Zeatin riboside monophosphate + Adenosine 5'-pentaphosphate <=> Adenosine tetraphosphate + trans-Zeatin riboside diphosphate

53700. R62289
   trans-Zeatin riboside monophosphate + 5'-Triphospho-[mRNA] <=> (5')ppPur-mRNA + trans-Zeatin riboside diphosphate

53701. R62420
   ATP + trans-Zeatin riboside diphosphate <=> trans-Zeatin riboside + Adenosine 5'-pentaphosphate

53702. R62421
   ATP + trans-Zeatin riboside monophosphate <=> Adenosine tetraphosphate + trans-Zeatin riboside

53703. R62728
   NADPH + trans-Zeatin riboside <=> NADH|DPNH|Reducednicotinamide adenine dinucleotide| + trans-Zeatin riboside monophosphate

53704. R62287
   trans-Zeatin riboside monophosphate + Adenosine 5'-pentaphosphate <=> ATP + trans-Zeatin riboside triphosphate

53705. R63796
   CoA|CoenzymeA|CoA-SH| + trans-Zeatin riboside diphosphate <=> Dephospho-CoA + trans-Zeatin riboside triphosphate

53706. R64302
   UDP + trans-Zeatin riboside monophosphate <=> Uridine + trans-Zeatin riboside triphosphate

53707. R64627
   AMP + trans-Zeatin riboside diphosphate <=> Adenosine + trans-Zeatin riboside triphosphate

53708. R64866
   AMP + trans-Zeatin riboside triphosphate <=> Adenosine tetraphosphate + trans-Zeatin riboside

53709. R62976
   NADP+|NADP|Nicotinamideadenine dinucleotide phosphate|beta-Nicotinamideadenine dinucleotide phosphate|TPN|Triphosphopyridinenucleotide| + trans-Zeatin riboside <=> NAD+|NAD|Nicotinamideadenine dinucleotide|DPN|Diphosphopyridinenucleotide|Nadide| + trans-Zeatin riboside monophosphate

53710. R62975
   NADP+|NADP|Nicotinamideadenine dinucleotide phosphate|beta-Nicotinamideadenine dinucleotide phosphate|TPN|Triphosphopyridinenucleotide| + trans-Zeatin riboside monophosphate <=> NAD+|NAD|Nicotinamideadenine dinucleotide|DPN|Diphosphopyridinenucleotide|Nadide| + trans-Zeatin riboside diphosphate

53711. R63298
   Orthophosphate + trans-Zeatin riboside diphosphate <=> Polyphosphate + trans-Zeatin riboside

53712. R63299
   Orthophosphate + trans-Zeatin riboside monophosphate <=> Diphosphate + trans-Zeatin riboside

53713. R63798
   CoA|CoenzymeA|CoA-SH| + trans-Zeatin riboside <=> Dephospho-CoA + trans-Zeatin riboside monophosphate

53714. R63797
   CoA|CoenzymeA|CoA-SH| + trans-Zeatin riboside monophosphate <=> Dephospho-CoA + trans-Zeatin riboside diphosphate

53715. R64303
   UDP + trans-Zeatin riboside <=> Uridine + trans-Zeatin riboside diphosphate

53716. R64628
   AMP + trans-Zeatin riboside monophosphate <=> Adenosine + trans-Zeatin riboside diphosphate

53717. R65654
   GDP + trans-Zeatin riboside <=> Guanosine + trans-Zeatin riboside diphosphate

53718. R66215
   RNA + trans-Zeatin riboside diphosphate <=> tRNA + trans-Zeatin riboside triphosphate

53719. R65653
   GDP + trans-Zeatin riboside monophosphate <=> Guanosine + trans-Zeatin riboside triphosphate

53720. R66189
   GTP + trans-Zeatin riboside <=> Guanosine + trans-Zeatin riboside triphosphate

53721. R66964
   Adenosine 3',5'-bisphosphate + trans-Zeatin riboside diphosphate <=> AMP + trans-Zeatin riboside triphosphate

53722. R66965
   Adenosine 3',5'-bisphosphate + trans-Zeatin riboside diphosphate <=> 3'-AMP + trans-Zeatin riboside triphosphate

53723. R65317
   D-Glucose + Adenosine 3',5'-bisphosphate <=> D-Glucose 6-phosphate + 3'-AMP

53724. R65771
   GDP + 3'-AMP <=> GTP + Adenosine

53725. R63230
   ADP + dGMP <=> Adenosine + dGTP

53726. R63231
   ADP + dTMP <=> Adenosine + dTTP

53727. R63232
   ADP + dUMP <=> Adenosine + dUTP

53728. R63233
   ADP + Deoxyuridine <=> Adenosine + dUDP

53729. R62753
   NADPH + dUMP <=> NADH|DPNH|Reducednicotinamide adenine dinucleotide| + dUDP

53730. R62826
   NADPH + dUDP <=> NADH|DPNH|Reducednicotinamide adenine dinucleotide| + dUTP

53731. R62729
   NADPH + 6-Mercaptopurine ribonucleoside 5'-diphosphate <=> NADH|DPNH|Reducednicotinamide adenine dinucleotide| + 6-Mercaptopurine ribonucleoside triphosphate

53732. R61859
   Thiamin monophosphate + 6-Mercaptopurine ribonucleoside triphosphate <=> Thiamin diphosphate + 6-Mercaptopurine ribonucleoside 5'-diphosphate

53733. R61876
   D-Ribose 5-diphosphate + 6-Mercaptopurine ribonucleoside triphosphate <=> Ribose triphosphate + 6-Mercaptopurine ribonucleoside 5'-diphosphate

53734. R61920
   Orthophosphoric monoester + 6-Mercaptopurine ribonucleoside triphosphate <=> Monoterpenyl diphosphate + 6-Mercaptopurine ribonucleoside 5'-diphosphate

53735. R61947
   Phytic acid + 6-Mercaptopurine ribonucleoside triphosphate <=> 1-Diphosinositol pentakisphosphate + 6-Mercaptopurine ribonucleoside 5'-diphosphate

53736. R62038
   (5')ppPur-mRNA + 6-Mercaptopurine ribonucleoside triphosphate <=> 6-Mercaptopurine ribonucleoside 5'-diphosphate + 5'-Triphospho-[mRNA]

53737. R62058
   Ribose triphosphate + 6-Thioinosine-5'-monophosphate <=> D-Ribose 5-diphosphate + 6-Mercaptopurine ribonucleoside 5'-diphosphate

53738. R62063
   Decaprenol phosphate + 6-Mercaptopurine ribonucleoside triphosphate <=> di-trans,poly-cis-Decaprenyl diphosphate + 6-Mercaptopurine ribonucleoside 5'-diphosphate

53739. R62086
   Thiamin triphosphate + 6-Thioinosine-5'-monophosphate <=> Thiamin diphosphate + 6-Mercaptopurine ribonucleoside 5'-diphosphate

53740. R62101
   Farnesyl triphosphate + 6-Thioinosine-5'-monophosphate <=> trans,trans-Farnesyl diphosphate + 6-Mercaptopurine ribonucleoside 5'-diphosphate

53741. R62106
   5'-Phosphodinucleotide + 6-Mercaptopurine ribonucleoside triphosphate <=> 6-Mercaptopurine ribonucleoside 5'-diphosphate + Oligonucleotide 5'-diphosphate

53742. R62127
   Adenosine tetraphosphate + 6-Thioinosine-5'-monophosphate <=> ATP + 6-Mercaptopurine ribonucleoside 5'-diphosphate

53743. R62134
   Adenosine tetraphosphate + 6-Mercaptopurine ribonucleoside triphosphate <=> 6-Mercaptopurine ribonucleoside 5'-diphosphate + Adenosine 5'-pentaphosphate

53744. R62140
   Deoxy-5-methylcytidylate + 6-Mercaptopurine ribonucleoside triphosphate <=> 5-Methyldeoxycytidine diphosphate + 6-Mercaptopurine ribonucleoside 5'-diphosphate

53745. R62165
   Inosine 5'-tetraphosphate + 6-Thioinosine-5'-monophosphate <=> ITP + 6-Mercaptopurine ribonucleoside 5'-diphosphate

53746. R62176
   5-Hydroxymethyldeoxycytidylate + 6-Mercaptopurine ribonucleoside triphosphate <=> 2'-Deoxy-5-hydroxymethylcytidine-5'-diphosphate + 6-Mercaptopurine ribonucleoside 5'-diphosphate

53747. R62185
   7-Methylguanosine 5'-phosphate + 6-Mercaptopurine ribonucleoside triphosphate <=> 6-Mercaptopurine ribonucleoside 5'-diphosphate + N7-Methylguanosine 5'-diphosphate

53748. R62210
   4-Amino-2-methyl-5-phosphomethylpyrimidine + 6-Mercaptopurine ribonucleoside triphosphate <=> 2-Methyl-4-amino-5-hydroxymethylpyrimidine diphosphate + 6-Mercaptopurine ribonucleoside 5'-diphosphate

53749. R62217
   6-Thioinosine-5'-monophosphate + 6-Mercaptopurine ribonucleoside triphosphate <=> 2 6-Mercaptopurine ribonucleoside 5'-diphosphate

53750. R62220
   6-Thioinosine-5'-monophosphate + 8-Oxo-dGTP <=> 6-Mercaptopurine ribonucleoside 5'-diphosphate + 8-Oxo-dGDP

53751. R62222
   6-Thioinosine-5'-monophosphate + Adenosine 5'-pentaphosphate <=> Adenosine tetraphosphate + 6-Mercaptopurine ribonucleoside 5'-diphosphate

53752. R62223
   6-Thioinosine-5'-monophosphate + 5'-Triphospho-[mRNA] <=> (5')ppPur-mRNA + 6-Mercaptopurine ribonucleoside 5'-diphosphate

53753. R62224
   6-Thioinosine-5'-monophosphate + 2'-Deoxy-5-hydroxymethylcytidine-5'-triphosphate <=> 2'-Deoxy-5-hydroxymethylcytidine-5'-diphosphate + 6-Mercaptopurine ribonucleoside 5'-diphosphate

53754. R62246
   2'-Deoxy-5-hydroxymethylcytidine-5'-diphosphate + 6-Mercaptopurine ribonucleoside triphosphate <=> 2'-Deoxy-5-hydroxymethylcytidine-5'-triphosphate + 6-Mercaptopurine ribonucleoside 5'-diphosphate

53755. R62257
   1-Diphosinositol pentakisphosphate + 6-Mercaptopurine ribonucleoside triphosphate <=> 6-Mercaptopurine ribonucleoside 5'-diphosphate + 1D-myo-Inositol 1,5-bis(diphosphate) 2,3,4,6-tetrakisphosphate

53756. R62290
   6-Mercaptopurine ribonucleoside triphosphate + 8-Oxo-dGDP <=> 6-Mercaptopurine ribonucleoside 5'-diphosphate + 8-Oxo-dGTP

53757. R62291
   6-Mercaptopurine ribonucleoside triphosphate + trans,trans-Farnesyl phosphate <=> trans,trans-Farnesyl diphosphate + 6-Mercaptopurine ribonucleoside 5'-diphosphate

53758. R62292
   6-Mercaptopurine ribonucleoside triphosphate + 8-Oxo-dGMP <=> 6-Mercaptopurine ribonucleoside 5'-diphosphate + 8-Oxo-dGDP

53759. R62294
   6-Mercaptopurine ribonucleoside triphosphate + Phytyl phosphate <=> Phytyl diphosphate + 6-Mercaptopurine ribonucleoside 5'-diphosphate

53760. R62929
   NADPH + 6-Thioinosine-5'-monophosphate <=> NADH|DPNH|Reducednicotinamide adenine dinucleotide| + 6-Mercaptopurine ribonucleoside 5'-diphosphate

53761. R62977
   NADP+|NADP|Nicotinamideadenine dinucleotide phosphate|beta-Nicotinamideadenine dinucleotide phosphate|TPN|Triphosphopyridinenucleotide| + 6-Mercaptopurine ribonucleoside 5'-diphosphate <=> NAD+|NAD|Nicotinamideadenine dinucleotide|DPN|Diphosphopyridinenucleotide|Nadide| + 6-Mercaptopurine ribonucleoside triphosphate

53762. R62221
   6-Thioinosine-5'-monophosphate + Adenosine 5'-pentaphosphate <=> ATP + 6-Mercaptopurine ribonucleoside triphosphate

53763. R63277
   ADP + 6-Thioinosine-5'-monophosphate <=> Adenosine + 6-Mercaptopurine ribonucleoside triphosphate

53764. R63799
   CoA|CoenzymeA|CoA-SH| + 6-Mercaptopurine ribonucleoside 5'-diphosphate <=> Dephospho-CoA + 6-Mercaptopurine ribonucleoside triphosphate

53765. R64357
   UDP + 6-Thioinosine-5'-monophosphate <=> Uridine + 6-Mercaptopurine ribonucleoside triphosphate

53766. R64630
   AMP + 6-Mercaptopurine ribonucleoside 5'-diphosphate <=> Adenosine + 6-Mercaptopurine ribonucleoside triphosphate

53767. R65707
   GDP + 6-Thioinosine-5'-monophosphate <=> Guanosine + 6-Mercaptopurine ribonucleoside triphosphate

53768. R66218
   RNA + 6-Mercaptopurine ribonucleoside 5'-diphosphate <=> tRNA + 6-Mercaptopurine ribonucleoside triphosphate

53769. R66723
   3'-Phosphoadenylyl sulfate|3'-Phosphoadenosine5'-phosphosulfate|3'-Phospho-5'-adenylylsulfate|PAPS| + 6-Mercaptopurine ribonucleoside 5'-diphosphate <=> Adenylyl sulfate + 6-Mercaptopurine ribonucleoside triphosphate

53770. R66970
   Adenosine 3',5'-bisphosphate + 6-Mercaptopurine ribonucleoside 5'-diphosphate <=> AMP + 6-Mercaptopurine ribonucleoside triphosphate

53771. R66971
   Adenosine 3',5'-bisphosphate + 6-Mercaptopurine ribonucleoside 5'-diphosphate <=> 3'-AMP + 6-Mercaptopurine ribonucleoside triphosphate

53772. R65797
   GDP + Adenosine 3',5'-bisphosphate <=> GTP + 3'-AMP

53773. R66006
   DNA + 3'-AMP <=> Adenosine + 5'-Phospho-DNA

53774. R65968
   DNA + 4-O-Phospho-alpha-Kdo-(2->6)-lipid IVA <=> 5'-Phospho-DNA + 3-Deoxy-D-manno-octulosonyl-lipid IV(A)

53775. R65971
   DNA + 3-Dehydro-D-glucose 6-phosphate <=> 5'-Phospho-DNA + 3-Keto-beta-D-galactose

53776. R65972
   DNA + Phospho-anandamide <=> 5'-Phospho-DNA + Anandamide

53777. R65973
   DNA + alpha-Maltose 1-phosphate <=> Cellobiose + 5'-Phospho-DNA

53778. R65974
   DNA + UDP-N-acetyl-alpha-D-glucosamine 3'-phosphate <=> UDP-N-acetyl-alpha-D-glucosamine|UDP-N-acetyl-D-glucosamine|UDP-N-acetylglucosamine| + 5'-Phospho-DNA

53779. R65975
   DNA + trans,octacis-Decaprenylphospho-beta-D-ribofuranose 5-phosphate <=> 5'-Phospho-DNA + trans,octacis-Decaprenylphospho-beta-D-ribofuranose

53780. R59994
   ATP + trans,octacis-Decaprenylphospho-beta-D-ribofuranose <=> ADP + trans,octacis-Decaprenylphospho-beta-D-ribofuranose 5-phosphate

53781. R62448
   ATP + trans,octacis-Decaprenylphospho-beta-D-ribofuranose 5-phosphate <=> Adenosine tetraphosphate + trans,octacis-Decaprenylphospho-beta-D-ribofuranose

53782. R62743
   NADPH + trans,octacis-Decaprenylphospho-beta-D-ribofuranose <=> NADH|DPNH|Reducednicotinamide adenine dinucleotide| + trans,octacis-Decaprenylphospho-beta-D-ribofuranose 5-phosphate

53783. R62991
   NADP+|NADP|Nicotinamideadenine dinucleotide phosphate|beta-Nicotinamideadenine dinucleotide phosphate|TPN|Triphosphopyridinenucleotide| + trans,octacis-Decaprenylphospho-beta-D-ribofuranose <=> NAD+|NAD|Nicotinamideadenine dinucleotide|DPN|Diphosphopyridinenucleotide|Nadide| + trans,octacis-Decaprenylphospho-beta-D-ribofuranose 5-phosphate

53784. R63357
   Orthophosphate + trans,octacis-Decaprenylphospho-beta-D-ribofuranose 5-phosphate <=> Diphosphate + trans,octacis-Decaprenylphospho-beta-D-ribofuranose

53785. R63359
   Orthophosphate + trans,octacis-Decaprenylphospho-beta-D-ribofuranose <=> D-Ribose + di-trans,poly-cis-Decaprenyl diphosphate

53786. R62366
   ATP + D-Ribose <=> AMP + D-Ribose 5-diphosphate

53787. R61453
   all-trans-Undecaprenyl phosphate + Ribose triphosphate <=> D-Ribose 5-diphosphate + di-trans,poly-cis-Undecaprenyl diphosphate

53788. R45740
   di-trans,poly-cis-Undecaprenyl diphosphate + Avenacoside B <=> alpha-D-Galactosyl-diphosphoundecaprenol + 26-Desgluco-avenacoside B

53789. R44684
   dTDP + Avenacoside B <=> dTDP-glucose + 26-Desgluco-avenacoside B

53790. R78133
   Glycogen + 26-Desgluco-avenacoside B <=> Panose + Avenacoside B

53791. R65334
   D-Glucose + Glycogen <=> Isomaltose + Panose

53792. R65207
   D-Glucose + Melibiulose <=> Isomaltose + Sorbose

53793. R60442
   Phosphoenolpyruvate + Sorbose <=> Pyruvate + Sorbose 1-phosphate

53794. R60436
   Phosphoenolpyruvate + L-Rhamnulose <=> Pyruvate + L-Fuculose 1-phosphate

53795. R60437
   Phosphoenolpyruvate + Glycolate <=> Pyruvate + 2-Phosphoglycolate

53796. R60438
   Phosphoenolpyruvate + Hydroxypyruvate <=> Pyruvate + 3-Phosphonooxypyruvate

53797. R60445
   Phosphoenolpyruvate + Sedoheptulose 7-phosphate <=> Pyruvate + Sedoheptulose 1,7-bisphosphate

53798. R60446
   Phosphoenolpyruvate + Betamethasone <=> Pyruvate + Dexamethasone sodium phosphate

53799. R60447
   Phosphoenolpyruvate + 2-Deoxy-5-keto-D-gluconic acid <=> Pyruvate + 2-Deoxy-5-keto-D-gluconic acid 6-phosphate

53800. R130288
   H2O + N-Pyruvoyl-5-methoxy-3-hydroxyanthranilate <=> Pyruvate + 5-Methoxy-3-hydroxyanthranilate

53801. R130365
   H2O + 2-Oxosuccinamate <=> CO2 + Ammonia + Pyruvate

53802. R130869
   H2O + Oxaloacetate <=> Pyruvate + HCO3-|Bicarbonate|Hydrogencarbonate|Acidcarbonate|

53803. R130898
   H2O + 4-(2-Aminophenyl)-2,4-dioxobutanoate <=> Pyruvate + Anthranilate

53804. R41469
   Anthranilate + S-Acetyldihydrolipoamide <=> Dihydrolipoamide + N-Acetylanthranilate

53805. R1632
   N-Malonylanthranilate <=> CO2 + N-Acetylanthranilate

53806. R11139
   Oxygen + 3-Hydroxy-2-methyl-1H-quinolin-4-one <=> CO + N-Acetylanthranilate

53807. R130192
   H2O + N-Acetylanthranilate <=> Acetate + Anthranilate

53808. R60459
   ADP + N-Adenylylanthranilate <=> Anthranilate + P1,P3-Bis(5'-adenosyl) triphosphate

53809. R126660
   H2O + O-Methyl anthranilate <=> Anthranilate + Methanol

53810. R127020
   H2O + Inuline <=> Anthranilate + Lycoctonine

53811. R127268
   CoA|CoenzymeA|CoA-SH| + Anthranilate <=> H2O + Anthraniloyl-CoA

53812. R129347
   H2O + N-(5-Phospho-D-ribosyl)anthranilate <=> Anthranilate + D-Ribose 5-phosphate

53813. R130033
   H2O + N-Malonylanthranilate <=> Anthranilate + Malonate

53814. R131402
   Anthranilate <=> CO2 + Aniline

53815. R114109
   D-Glucose + Benzenamine sulfate <=> Aniline + D-Galactose 6-sulfate

53816. R114191
   UDP-N-acetyl-alpha-D-glucosamine|UDP-N-acetyl-D-glucosamine|UDP-N-acetylglucosamine| + Benzenamine sulfate <=> Aniline + UDP-N-acetyl-D-galactosamine 4-sulfate

53817. R114272
   L-Serine + Benzenamine sulfate <=> Aniline + L-Serine O-sulfate

53818. R113903
   3'-Phosphoadenylyl sulfate|3'-Phosphoadenosine5'-phosphosulfate|3'-Phospho-5'-adenylylsulfate|PAPS| + L-Serine <=> Adenosine 3',5'-bisphosphate + L-Serine O-sulfate

53819. R113997
   AMP + L-Serine O-sulfate <=> L-Serine + Adenylyl sulfate

53820. R66727
   3'-Phosphoadenylyl sulfate|3'-Phosphoadenosine5'-phosphosulfate|3'-Phospho-5'-adenylylsulfate|PAPS| + Isopentenyladenosine-5'-diphosphate <=> Adenylyl sulfate + Isopentenyladenosine-5'-triphosphate

53821. R62277
   Isopentenyladenosine-5'-triphosphate + Phytyl phosphate <=> Phytyl diphosphate + Isopentenyladenosine-5'-diphosphate

53822. R62353
   ATP + Isopentenyl adenosine <=> AMP + Isopentenyladenosine-5'-diphosphate

53823. R62429
   ATP + Isopentenyladenosine-5'-diphosphate <=> Isopentenyl adenosine + Adenosine 5'-pentaphosphate

53824. R62657
   ATP + N6-(delta2-Isopentenyl)-adenosine 5'-monophosphate <=> Adenosine tetraphosphate + Isopentenyl adenosine

53825. R63310
   Orthophosphate + Isopentenyladenosine-5'-diphosphate <=> Polyphosphate + Isopentenyl adenosine

53826. R63693
   Orthophosphate + N6-(delta2-Isopentenyl)-adenosine 5'-monophosphate <=> Diphosphate + Isopentenyl adenosine

53827. R63795
   CoA|CoenzymeA|CoA-SH| + Isopentenyl adenosine <=> Dephospho-CoA + N6-(delta2-Isopentenyl)-adenosine 5'-monophosphate

53828. R62931
   NADPH + N6-(delta2-Isopentenyl)-adenosine 5'-monophosphate <=> NADH|DPNH|Reducednicotinamide adenine dinucleotide| + Isopentenyladenosine-5'-diphosphate

53829. R62733
   NADPH + Isopentenyladenosine-5'-diphosphate <=> NADH|DPNH|Reducednicotinamide adenine dinucleotide| + Isopentenyladenosine-5'-triphosphate

53830. R62981
   NADP+|NADP|Nicotinamideadenine dinucleotide phosphate|beta-Nicotinamideadenine dinucleotide phosphate|TPN|Triphosphopyridinenucleotide| + Isopentenyladenosine-5'-diphosphate <=> NAD+|NAD|Nicotinamideadenine dinucleotide|DPN|Diphosphopyridinenucleotide|Nadide| + Isopentenyladenosine-5'-triphosphate

53831. R63278
   ADP + N6-(delta2-Isopentenyl)-adenosine 5'-monophosphate <=> Adenosine + Isopentenyladenosine-5'-triphosphate

53832. R63803
   CoA|CoenzymeA|CoA-SH| + Isopentenyladenosine-5'-diphosphate <=> Dephospho-CoA + Isopentenyladenosine-5'-triphosphate

53833. R64358
   UDP + N6-(delta2-Isopentenyl)-adenosine 5'-monophosphate <=> Uridine + Isopentenyladenosine-5'-triphosphate

53834. R64634
   AMP + Isopentenyladenosine-5'-diphosphate <=> Adenosine + Isopentenyladenosine-5'-triphosphate

53835. R64876
   AMP + Isopentenyladenosine-5'-triphosphate <=> Adenosine tetraphosphate + Isopentenyl adenosine

53836. R64258
   Diphosphate + N6-(delta2-Isopentenyl)-adenosine 5'-monophosphate <=> Polyphosphate + Isopentenyl adenosine

53837. R64301
   UDP + Isopentenyl adenosine <=> Uridine + Isopentenyladenosine-5'-diphosphate

53838. R63178
   NADP+|NADP|Nicotinamideadenine dinucleotide phosphate|beta-Nicotinamideadenine dinucleotide phosphate|TPN|Triphosphopyridinenucleotide| + N6-(delta2-Isopentenyl)-adenosine 5'-monophosphate <=> NAD+|NAD|Nicotinamideadenine dinucleotide|DPN|Diphosphopyridinenucleotide|Nadide| + Isopentenyladenosine-5'-diphosphate